Folate metabolism in Helicobacter pylori R037c
Subsystem of AGORA2 Helicobacter pylori R037c, a genome-scale metabolic model of Helicobacter pylori R037c, version 2.01. It holds 25 reactions and 20 genes.
Reactions are grouped by the subsystem they have in other AGORA2 strains.

- chorismate + L-glutamine -> 4-amino-4-deoxychorismate + L-glutamate in the cytoplasm. 4-amino-4-deoxychorismate synthase (EC 2.6.1.85), encoded by 1145114.3.1531_21.peg or 1145114.3.523_22.peg.
- 4-amino-4-deoxychorismate -> 4-Aminobenzoate + H+ + Pyruvate in the cytoplasm. 4-aminobenzoate synthase (EC 4.1.3.38), encoded by 1145114.3.523_22.peg.
- 2-Amino-4-hydroxy-6-hydroxymethyl-7,8-dihydropteridine + 4-Aminobenzoate -> Dihydropteroate + H2O in the cytoplasm. dihydropteroate synthase (EC 2.5.1.15), encoded by WP_000636079.1 or OUK_RS09295 or WP_000570953.1.
- ATP + Dihydropteroate + L-glutamate -> ADP + 7,8-Dihydrofolate + H+ + phosphate in the cytoplasm. dihydrofolate synthase (EC 6.3.2.12), encoded by 1145114.3.173_11_19.peg.
- 7,8-Dihydrofolate + NADP+ <-> Folate + NADPH in the cytoplasm. dihydrofolate reductase (EC 1.5.1.3), encoded by OUK_RS09295.
- 7,8-Dihydrofolate + H+ + NADPH <-> NADP+ + 5,6,7,8-Tetrahydrofolate in the cytoplasm. Dihydrofolate Reductase (EC 1.5.1.3), encoded by 1145114.3.1470_13.peg.
- 5-formyltetrahydrofolate(2-) + L-glutamate <-> H+ + N-Formyl-L-glutamate + 5,6,7,8-Tetrahydrofolate in the cytoplasm. 5-Formyltetrahydrofolate:L-glutamate N-formiminotransferase, encoded by OUK_RS08815 or WP_001223475.1.
- ATP + L-glutamate + 5,6,7,8-Tetrahydrofolate -> ADP + H+ + phosphate + Tetrahydrofolyl-[Glu](2) in the cytoplasm. TetrahydrofolateL-glutamate gamma-ligase (ADP-forming) (EC 6.3.2.17), encoded by 1145114.3.173_11_19.peg.
- 5-Formiminotetrahydrofolate + L-glutamate <-> N-Formimidoyl-L-glutamate + H+ + 5,6,7,8-Tetrahydrofolate in the cytoplasm. Glutamate formiminotransferase (EC 2.1.2.5) @ Glutamate formyltransferase, encoded by OUK_RS08815 or WP_001223475.1.
- 2-Amino-4-hydroxy-6-hydroxymethyl-7,8-dihydropteridine diphosphate + 4-Aminobenzoate -> Dihydropteroate + Diphosphate in the cytoplasm. dihydropteroate synthase (EC 2.5.1.15), encoded by 1145114.3.1470_13.peg.
- 10-Formyltetrahydrofolate + ATP + 4 L-glutamate -> 10-formyltetrahydrofolate-[Glu](5) + ADP + 3 H2O + H+ + phosphate in the cytoplasm. Folylpolyglutamate Synthetase (10Fthf) (EC 6.3.2.17), encoded by OUK_RS03170 and OUK_RS03170.
- meso-2,6-Diaminoheptanedioate + H2O + NADP+ <-> H+ + L-2-Amino-6-oxopimelate + NADPH + Ammonium in the cytoplasm. Meso-diaminopimelate D-dehydrogenase (EC 1.4.1.16), encoded by 1145114.3.520.peg.
- 7,8-dihydroneopterin 3-triphosphate(4-) + H2O -> Dihydroneopterin monophosphate + H+ + Diphosphate in the cytoplasm. Dihydroneopterin triphosphate pyrophosphatase (EC 3.6.1.-), no gene assigned.
- Dihydroneopterin monophosphate + H2O -> Dihydroneopterin + phosphate in the cytoplasm. Dihydroneopterin monophosphate dephosphorylase (EC 3.6.1.-), no gene assigned.
- Dihydroneopterin -> 2-Amino-4-hydroxy-6-hydroxymethyl-7,8-dihydropteridine + glycolaldehyde in the cytoplasm. dihydroneopterin aldolase (EC 4.1.2.25), encoded by 1145114.3.1068_7.peg or 1145114.3.79_7.peg.
- 2-Amino-4-hydroxy-6-hydroxymethyl-7,8-dihydropteridine + ATP -> 2-Amino-4-hydroxy-6-hydroxymethyl-7,8-dihydropteridine diphosphate + AMP + H+ in the cytoplasm. 2-amino-4-hydroxy-6-hydroxymethyldihydropteridine diphosphokinase (EC 2.7.6.3), encoded by 1145114.3.636.peg.
- 5-formyltetrahydrofolate(2-) + ATP -> ADP + 5,10-Methenyltetrahydrofolate + phosphate in the cytoplasm. 5-Formethyltetrahydrofolate Cyclo-Ligase (EC 6.3.3.2), encoded by OUK_RS07125 or WP_000816542.1.
- H2O + 5,10-Methenyltetrahydrofolate <-> 10-Formyltetrahydrofolate + H+ in the cytoplasm. Methenyltetrahydrofolate Cyclohydrolase (EC 3.5.4.9), encoded by OUK_RS06230 and OUK_RS06230.
- 10-Formyltetrahydrofolate + H2O -> Formate + H+ + 5,6,7,8-Tetrahydrofolate in the cytoplasm. formyltetrahydrofolate deformylase (EC 3.5.1.10), encoded by OUK_RS02495 or WP_000889130.1.
- 5,10-Methylenetetrahydrofolate + NADP+ <-> 5,10-Methenyltetrahydrofolate + NADPH in the cytoplasm. Methylenetetrahydrofolate Dehydrogenase (NADP) (EC 1.5.1.5), encoded by OUK_RS06230 and OUK_RS06230.
- GTP + H2O -> Formamidopyrimidine nucleoside triphosphate in the cytoplasm. GTP 7, 8-8, 9-Dihydrolase (EC 3.5.4.16), encoded by OUK_RS07920.
- Formamidopyrimidine nucleoside triphosphate + H2O -> 2,5-Diaminopyrimidine nucleoside triphosphate + Formate + H+ in the cytoplasm. Formamidopyrimidine Nucleoside Triphosphate 7, 8-8, 9-Dihydrolase (EC 3.5.4.16), encoded by OUK_RS07920.
- 2,5-Diaminopyrimidine nucleoside triphosphate -> 2,5-Diamino-6-(5-triphosphoryl-3,4-trihydroxy-2-oxopentyl)- amino-4-oxopyrimidine in the cytoplasm. GTP 7, 8-8, 9-Dihydrolase (EC 3.5.4.16), encoded by OUK_RS07920.
- 7,8-dihydroneopterin 3-triphosphate(4-) + H2O -> 2,5-Diamino-6-(5-triphosphoryl-3,4-trihydroxy-2-oxopentyl)- amino-4-oxopyrimidine in the cytoplasm. 2-Amino-4-Hydroxy-6- (Erythro-1, 2, 3-Trihydroxypropyl) Dihydropteridine Triphosphate 7, 8-8, 9-Dihydrolase (EC 3.5.4.16), encoded by OUK_RS07920.
- 5-Methyltetrahydrofolate + NAD+ <-> 2 H+ + 5,10-Methylenetetrahydrofolate + NADH in the cytoplasm. 5-Methyltetrahydrofolate:NAD+ Oxidoreductase / Ec:1.5.1.20, no gene assigned.